Glycerophospholipid Metabolism in an organism that the file does not name (part 1 of 2)
Subsystem of OptFlux repository model iPC815, a genome-scale metabolic model of an organism that the file does not name. It holds 205 reactions and 16 genes.

1. Phosphatidate phosphatase (periplasmic; n-C16:0) (PAPA160pp), EC 3.1.3.4
   1;2-dihexadecanoyl-sn-glycerol 3-phosphate + H2O -> Phosphate + 1;2-Diacyl-sn-glycerol (dihexadecanoyl; n-C16:0)  (periplasm)
   Genes: YPO2223

2. Phospholipase A1 (phosphatidylethanolamine; n-C16:1) (periplasm) (PLIPA1E161pp)
   phosphatidylethanolamine (dihexadec-9enoyl; n-C16:1) + H2O -> Hexadecenoate (n-C16:1) + 2-Acyl-sn-glycero-3-phosphoethanolamine (n-C16:1) + H+  (periplasm)
   Genes: YPO3834

3. Phospholipase A1 (phosphatidylethanolamine; n-C14:1) (periplasm) (PLIPA1E141pp)
   phosphatidylethanolamine (ditetradec-7-enoyl; n-C14:1) + H2O -> 2-Acyl-sn-glycero-3-phosphoethanolamine (n-C14:1) + tetradecenoate (n-C14:1) + H+  (periplasm)
   Genes: YPO3834

4. Phospholipase A2 (phosphatidylethanolamine; n-C16:0) (periplasm) (PLIPA2E160pp)
   phosphatidylethanolamine (dihexadecanoyl; n-C16:0) + H2O -> 1-Acyl-sn-glycero-3-phosphoethanolamine (n-C16:0) + H+ + Hexadecanoate (n-C16:0)  (periplasm)
   Genes: YPO3834

5. Lysophospholipase L1 (2-acylglycerophosphoethanolamine; n-C16:0) (periplasm) (LPLIPAL1E160pp)
   1-Acyl-sn-glycero-3-phosphoethanolamine (n-C16:0) + H2O -> sn-Glycero-3-phosphoethanolamine + H+ + Hexadecanoate (n-C16:0)  (periplasm)
   Genes: YPO3080

6. CDP-Diacylglycerol pyrophostatase (n-C14:0) (CDAPPA140), EC 3.6.1.26
   CDP-1;2-ditetradecanoylglycerol + H2O -> CMP + 2 H+ + 1;2-ditetradecanoyl-sn-glycerol 3-phosphate  (cytosol)
   Genes: YPO3986

7. Phosphatidate phosphatase (n-C14:0) (PAPA140)
   1;2-ditetradecanoyl-sn-glycerol 3-phosphate + H2O -> Phosphate + 1;2-Diacyl-sn-glycerol (ditetradecanoyl; n-C14:0)  (cytosol)
   Genes: YPO2223

8. diacylglycerol kinase (n-C14:0) (DAGK140)
   ATP + 1;2-Diacyl-sn-glycerol (ditetradecanoyl; n-C14:0) -> ADP + H+ + 1;2-ditetradecanoyl-sn-glycerol 3-phosphate  (cytosol)
   Genes: YPO0313

9. CDP-Diacylglycerol pyrophostatase (n-C14:1) (CDAPPA141), EC 3.6.1.26
   CDP-1;2-ditetradec-7-enoylglycerol + H2O -> CMP + 2 H+ + 1;2-ditetradec-7-enoyl-sn-glycerol 3-phosphate  (cytosol)
   Genes: YPO3986

10. Phosphatidate phosphatase (n-C14:1) (PAPA141)
   H2O + 1;2-ditetradec-7-enoyl-sn-glycerol 3-phosphate -> 1;2-Diacyl-sn-glycerol (ditetradec-7-enoyl; n-C14:1) + Phosphate  (cytosol)
   Genes: YPO2223

11. diacylglycerol kinase (n-C14:1) (DAGK141)
   1;2-Diacyl-sn-glycerol (ditetradec-7-enoyl; n-C14:1) + ATP -> ADP + H+ + 1;2-ditetradec-7-enoyl-sn-glycerol 3-phosphate  (cytosol)
   Genes: YPO0313

12. CDP-Diacylglycerol pyrophostatase (n-C12:0) (CDAPPA120), EC 3.6.1.26
   CDP-1;2-didodecanoylglycerol + H2O -> CMP + 2 H+ + 1;2-didodecanoyl-sn-glycerol 3-phosphate  (cytosol)
   Genes: YPO3986

13. Phosphatidate phosphatase (n-C12:0) (PAPA120)
   H2O + 1;2-didodecanoyl-sn-glycerol 3-phosphate -> Phosphate + 1;2-Diacyl-sn-glycerol (didodecanoyl; n-C12:0)  (cytosol)
   Genes: YPO2223

14. diacylglycerol kinase (n-C12:0) (DAGK120)
   ATP + 1;2-Diacyl-sn-glycerol (didodecanoyl; n-C12:0) -> ADP + H+ + 1;2-didodecanoyl-sn-glycerol 3-phosphate  (cytosol)
   Genes: YPO0313

15. CDP-Diacylglycerol pyrophostatase (n-C18:1) (CDAPPA181), EC 3.6.1.26
   CDP-1;2-dioctadec-11-enoylglycerol + H2O -> CMP + 2 H+ + 1;2-dioctadec-11-enoyl-sn-glycerol 3-phosphate  (cytosol)
   Genes: YPO3986

16. Phosphatidate phosphatase (n-C18:1) (PAPA181)
   1;2-dioctadec-11-enoyl-sn-glycerol 3-phosphate + H2O -> 1;2-Diacyl-sn-glycerol (dioctadec-11-enoyl; n-C18:1) + Phosphate  (cytosol)
   Genes: YPO2223

17. diacylglycerol kinase (n-C18:1) (DAGK181)
   1;2-Diacyl-sn-glycerol (dioctadec-11-enoyl; n-C18:1) + ATP -> ADP + H+ + 1;2-dioctadec-11-enoyl-sn-glycerol 3-phosphate  (cytosol)
   Genes: YPO0313

18. CDP-Diacylglycerol pyrophostatase (n-C18:0) (CDAPPA180), EC 3.6.1.26
   CDP-1;2-dioctadecanoylglycerol + H2O -> CMP + 2 H+ + 1;2-dioctadecanoyl-sn-glycerol 3-phosphate  (cytosol)
   Genes: YPO3986

19. Phosphatidate phosphatase (n-C18:0) (PAPA180)
   1;2-dioctadecanoyl-sn-glycerol 3-phosphate + H2O -> Phosphate + 1;2-Diacyl-sn-glycerol (dioctadecanoyl; n-C18:0)  (cytosol)
   Genes: YPO2223

20. diacylglycerol kinase (n-C18:0) (DAGK180)
   ATP + 1;2-Diacyl-sn-glycerol (dioctadecanoyl; n-C18:0) -> ADP + H+ + 1;2-dioctadecanoyl-sn-glycerol 3-phosphate  (cytosol)
   Genes: YPO0313

21. Phospholipase A1 (phosphatidate; n-C18:0) (periplasm) (PLIPA1A180pp), EC 3.1.1.32
   H2O + 1;2-dioctadecanoyl-sn-glycerol 3-phosphate -> octadecanoate (n-C18:0) + 2-octadecanoyl-sn-glycerol 3-phosphate  (periplasm)
   Genes: YPO3834

22. Glycerophosphodiester phosphodiesterase (Glycerophosphocholine) (GPDDA1), EC 3.1.4.2, 3.1.4.46
   sn-Glycero-3-phosphocholine + H2O -> H+ + Glycerol 3-phosphate + Choline  (cytosol)
   Genes: YPO3827

23. Phosphatidylglycerol synthase (n-C16:1) (PGSA161), EC 2.7.8.5
   Glycerol 3-phosphate + CDP-1;2-dihexadec-9-enoylglycerol <-> CMP + H+ + Phosphatidylglycerophosphate (dihexadec-9-enoyl; n-C16:1)  (cytosol)
   Genes: YPO1867

24. phosphatidylglycerol phosphate phosphatase (n-C16:1) (PGPP161), EC 3.1.3.27
   Phosphatidylglycerophosphate (dihexadec-9-enoyl; n-C16:1) + H2O -> Phosphatidylglycerol (dihexadec-9-enoyl; n-C16:1) + Phosphate  (cytosol)
   Genes: YPO3179 or YPO2223

25. Lysophospholipase L2 (acyltransferase; 2-acyl-glycerophosphoethanolamine; n-C16:1) (LPLIPAL2ATE161)
   Phosphatidylglycerol (dihexadec-9-enoyl; n-C16:1) + 2-Acyl-sn-glycero-3-phosphoethanolamine (n-C16:1) -> acyl phosphatidylglycerol (n-C16:1) + sn-Glycero-3-phosphoethanolamine  (cytosol)
   Genes: YPO3830

26. Glycerophosphodiester phosphodiesterase (Glycerophosphoethanolamine) (GPDDA2), EC 3.1.4.2, 3.1.4.46
   sn-Glycero-3-phosphoethanolamine + H2O -> H+ + Glycerol 3-phosphate + Ethanolamine  (cytosol)
   Genes: YPO3827

27. Phosphatidylglycerol synthase (n-C16:0) (PGSA160), EC 2.7.8.5
   Glycerol 3-phosphate + CDP-1;2-dihexadecanoylglycerol <-> CMP + H+ + Phosphatidylglycerophosphate (dihexadecanoyl; n-C16:0)  (cytosol)
   Genes: YPO1867

28. phosphatidylglycerol phosphate phosphatase (n-C16:0) (PGPP160), EC 3.1.3.27
   Phosphatidylglycerophosphate (dihexadecanoyl; n-C16:0) + H2O -> Phosphate + Phosphatidylglycerol (dihexadecanoyl; n-C16:0)  (cytosol)
   Genes: YPO3179 or YPO2223

29. Lysophospholipase L2 (acyltransferase; 2-acyl-glycerophosphoethanolamine; n-C16:0) (LPLIPAL2ATE160)
   2-Acyl-sn-glycero-3-phosphoethanolamine (n-C16:0) + Phosphatidylglycerol (dihexadecanoyl; n-C16:0) -> sn-Glycero-3-phosphoethanolamine + acyl phosphatidylglycerol (n-C16:0)  (cytosol)
   Genes: YPO3830

30. Lysophospholipase L2 (acyltransferase; 2-acyl-glycerophosphoglycerol; n-C16:0) (LPLIPAL2ATG160)
   Phosphatidylglycerol (dihexadecanoyl; n-C16:0) + 2-Acyl-sn-glycero-3-phosphoglycerol (n-C16:0) -> Glycerophosphoglycerol + acyl phosphatidylglycerol (n-C16:0)  (cytosol)
   Genes: YPO3830

31. Glycerophosphodiester phosphodiesterase (Glycerophosphoglycerol) (GPDDA4), EC 3.1.4.46
   H2O + Glycerophosphoglycerol -> H+ + Glycerol 3-phosphate + Glycerol  (cytosol)
   Genes: YPO3827

32. Phosphatidylglycerol synthase (n-C18:1) (PGSA181), EC 2.7.8.5
   Glycerol 3-phosphate + CDP-1;2-dioctadec-11-enoylglycerol <-> CMP + H+ + Phosphatidylglycerophosphate (dioctadec-11-enoyl; n-C18:1)  (cytosol)
   Genes: YPO1867

33. phosphatidylglycerol phosphate phosphatase (n-C18:1) (PGPP181), EC 3.1.3.27
   Phosphatidylglycerophosphate (dioctadec-11-enoyl; n-C18:1) + H2O -> Phosphate + Phosphatidylglycerol (dioctadec-11-enoyl; n-C18:1)  (cytosol)
   Genes: YPO3179 or YPO2223

34. Lysophospholipase L2 (acyltransferase; 2-acyl-glycerophosphoethanolamine; n-C18:1) (LPLIPAL2ATE181)
   2-Acyl-sn-glycero-3-phosphoethanolamine (n-C18:1) + Phosphatidylglycerol (dioctadec-11-enoyl; n-C18:1) -> acyl phosphatidylglycerol (n-C18:1) + sn-Glycero-3-phosphoethanolamine  (cytosol)
   Genes: YPO3830

35. Lysophospholipase L2 (acyltransferase; 2-acyl-glycerophosphoglycerol; n-C18:1) (LPLIPAL2ATG181)
   2-Acyl-sn-glycero-3-phosphoglycerol (n-C18:1) + Phosphatidylglycerol (dioctadec-11-enoyl; n-C18:1) -> acyl phosphatidylglycerol (n-C18:1) + Glycerophosphoglycerol  (cytosol)
   Genes: YPO3830

36. cyclopropane fatty acid synthase (Phosphatidylglycerol; n-C18:0) (CFAS180G), EC 2.1.1.79
   Phosphatidylglycerol (dioctadec-11-enoyl; n-C18:1) + 2 S-Adenosyl-L-methionine -> 2 H+ + 2 S-Adenosyl-L-homocysteine + cyclopropane phosphatidylglycerol (dioctadec-11;12-cyclo-anoyl; n-C18:0 cyclo)  (cytosol)
   Genes: YPO2390

37. Phosphatidylglycerol synthase (n-C18:0) (PGSA180), EC 2.7.8.5
   Glycerol 3-phosphate + CDP-1;2-dioctadecanoylglycerol <-> CMP + H+ + Phosphatidylglycerophosphate (dioctadecanoyl; n-C18:0)  (cytosol)
   Genes: YPO1867

38. phosphatidylglycerol phosphate phosphatase (n-C18:0) (PGPP180), EC 3.1.3.27
   H2O + Phosphatidylglycerophosphate (dioctadecanoyl; n-C18:0) -> Phosphate + Phosphatidylglycerol (dioctadecanoyl; n-C18:0)  (cytosol)
   Genes: YPO2223 or YPO3179

39. Lysophospholipase L2 (acyltransferase; 2-acyl-glycerophosphoethanolamine; n-C18:0) (LPLIPAL2ATE180)
   Phosphatidylglycerol (dioctadecanoyl; n-C18:0) + 2-Acyl-sn-glycero-3-phosphoethanolamine (n-C18:0) -> acyl phosphatidylglycerol (n-C18:0) + sn-Glycero-3-phosphoethanolamine  (cytosol)
   Genes: YPO3830

40. Lysophospholipase L2 (acyltransferase; 2-acyl-glycerophosphoglycerol; n-C18:0) (LPLIPAL2ATG180)
   2-Acyl-sn-glycero-3-phosphoglycerol (n-C18:0) + Phosphatidylglycerol (dioctadecanoyl; n-C18:0) -> acyl phosphatidylglycerol (n-C18:0) + Glycerophosphoglycerol  (cytosol)
   Genes: YPO3830

41. Phosphatidylglycerol synthase (n-C12:0) (PGSA120), EC 2.7.8.5
   Glycerol 3-phosphate + CDP-1;2-didodecanoylglycerol <-> CMP + H+ + Phosphatidylglycerophosphate (didodecanoyl; n-C12:0)  (cytosol)
   Genes: YPO1867

42. phosphatidylglycerol phosphate phosphatase (n-C14:0) (PGPP120), EC 3.1.3.27
   H2O + Phosphatidylglycerophosphate (didodecanoyl; n-C12:0) -> Phosphatidylglycerol (didodecanoyl; n-C12:0) + Phosphate  (cytosol)
   Genes: YPO2223 or YPO3179

43. Lysophospholipase L2 (acyltransferase; 2-acyl-glycerophosphoethanolamine; n-C12:0) (LPLIPAL2ATE120)
   Phosphatidylglycerol (didodecanoyl; n-C12:0) + 2-Acyl-sn-glycero-3-phosphoethanolamine (n-C12:0) -> acyl phosphatidylglycerol (n-C12:0) + sn-Glycero-3-phosphoethanolamine  (cytosol)
   Genes: YPO3830

44. Lysophospholipase L2 (acyltransferase; 2-acyl-glycerophosphoglycerol; n-C12:0) (LPLIPAL2ATG120)
   Phosphatidylglycerol (didodecanoyl; n-C12:0) + 2-Acyl-sn-glycero-3-phosphoglycerol (n-C12:0) -> acyl phosphatidylglycerol (n-C12:0) + Glycerophosphoglycerol  (cytosol)
   Genes: YPO3830

45. Phosphatidylglycerol synthase (n-C14:0) (PGSA140)
   Glycerol 3-phosphate + CDP-1;2-ditetradecanoylglycerol <-> CMP + H+ + Phosphatidylglycerophosphate (ditetradecanoyl; n-C14:0)  (cytosol)
   Genes: YPO1867

46. phosphatidylglycerol phosphate phosphatase (n-C14:0) (PGPP140)
   Phosphatidylglycerophosphate (ditetradecanoyl; n-C14:0) + H2O -> Phosphatidylglycerol (ditetradecanoyl; n-C14:0) + Phosphate  (cytosol)
   Genes: YPO3179 or YPO2223

47. Lysophospholipase L2 (acyltransferase; 2-acyl-glycerophosphoethanolamine; n-C14:0) (LPLIPAL2ATE140)
   Phosphatidylglycerol (ditetradecanoyl; n-C14:0) + 2-Acyl-sn-glycero-3-phosphoethanolamine (n-C14:0) -> sn-Glycero-3-phosphoethanolamine + acyl phosphatidylglycerol (n-C14:0)  (cytosol)
   Genes: YPO3830

48. Lysophospholipase L2 (acyltransferase; 2-acyl-glycerophosphoglycerol; n-C14:0) (LPLIPAL2ATG140)
   2-Acyl-sn-glycero-3-phosphoglycerol (n-C14:0) + Phosphatidylglycerol (ditetradecanoyl; n-C14:0) -> acyl phosphatidylglycerol (n-C14:0) + Glycerophosphoglycerol  (cytosol)
   Genes: YPO3830

49. Phosphatidylglycerol synthase (n-C14:1) (PGSA141)
   Glycerol 3-phosphate + CDP-1;2-ditetradec-7-enoylglycerol <-> CMP + H+ + Phosphatidylglycerophosphate (ditetradec-7-enoyl; n-C14:1)  (cytosol)
   Genes: YPO1867

50. phosphatidylglycerol phosphate phosphatase (n-C14:1) (PGPP141)
   Phosphatidylglycerophosphate (ditetradec-7-enoyl; n-C14:1) + H2O -> Phosphatidylglycerol (ditetradec-7-enoyl; n-C14:1) + Phosphate  (cytosol)
   Genes: YPO2223 or YPO3179

51. Lysophospholipase L2 (acyltransferase; 2-acyl-glycerophosphoethanolamine; n-C14:1) (LPLIPAL2ATE141)
   Phosphatidylglycerol (ditetradec-7-enoyl; n-C14:1) + 2-Acyl-sn-glycero-3-phosphoethanolamine (n-C14:1) -> sn-Glycero-3-phosphoethanolamine + acyl phosphatidylglycerol (n-C14:1)  (cytosol)
   Genes: YPO3830

52. Lysophospholipase L2 (acyltransferase; 2-acyl-glycerophosphoglycerol; n-C14:1) (LPLIPAL2ATG141)
   Phosphatidylglycerol (ditetradec-7-enoyl; n-C14:1) + 2-Acyl-sn-glycero-3-phosphoglycerol (n-C14:1) -> Glycerophosphoglycerol + acyl phosphatidylglycerol (n-C14:1)  (cytosol)
   Genes: YPO3830

53. glycerol-3-phosphate acyltransferase (C12:0) (G3PAT120), EC 2.3.1.15
   Glycerol 3-phosphate + Dodecanoyl-ACP (n-C12:0ACP) -> 1-dodecanoyl-sn-glycerol 3-phosphate + acyl carrier protein  (cytosol)
   Genes: YPO0312

54. 1-tetradecanoyl-sn-glycerol 3-phosphate O-acyltransferase (n-C12:0) (AGPAT120), EC 2.3.1.51
   1-dodecanoyl-sn-glycerol 3-phosphate + Dodecanoyl-ACP (n-C12:0ACP) -> acyl carrier protein + 1;2-didodecanoyl-sn-glycerol 3-phosphate  (cytosol)
   Genes: YPO0672

55. glycerol-3-phosphate acyltransferase (C18:0) (G3PAT180), EC 2.3.1.15
   Glycerol 3-phosphate + Octadecanoyl-ACP (n-C18:0ACP) -> 1-octadecanoyl-sn-glycerol 3-phosphate + acyl carrier protein  (cytosol)
   Genes: YPO0312

56. 1-octadecanoyl-sn-glycerol 3-phosphate O-acyltransferase (n-C18:0) (AGPAT180), EC 2.3.1.51
   Octadecanoyl-ACP (n-C18:0ACP) + 1-octadecanoyl-sn-glycerol 3-phosphate -> 1;2-dioctadecanoyl-sn-glycerol 3-phosphate + acyl carrier protein  (cytosol)
   Genes: YPO0672

57. glycerol-3-phosphate acyltransferase (C18:1) (G3PAT181), EC 2.3.1.15
   Glycerol 3-phosphate + cis-octadec-11-enoyl-[acyl-carrier protein] (n-C18:1) -> 1-octadec-11-enoyl-sn-glycerol 3-phosphate + acyl carrier protein  (cytosol)
   Genes: YPO0312

58. 1-octadec-7-enoyl-sn-glycerol 3-phosphate O-acyltransferase (n-C18:1) (AGPAT181), EC 2.3.1.51
   cis-octadec-11-enoyl-[acyl-carrier protein] (n-C18:1) + 1-octadec-11-enoyl-sn-glycerol 3-phosphate -> 1;2-dioctadec-11-enoyl-sn-glycerol 3-phosphate + acyl carrier protein  (cytosol)
   Genes: YPO0672

59. glycerol-3-phosphate acyltransferase (C16:1) (G3PAT161), EC 2.3.1.15
   Glycerol 3-phosphate + cis-hexadec-9-enoyl-[acyl-carrier protein] (n-C16:1) -> 1-hexadec-9-enoyl-sn-glycerol 3-phosphate + acyl carrier protein  (cytosol)
   Genes: YPO0312

60. 1-hexadec-7-enoyl-sn-glycerol 3-phosphate O-acyltransferase (n-C16:1) (AGPAT161), EC 2.3.1.51
   cis-hexadec-9-enoyl-[acyl-carrier protein] (n-C16:1) + 1-hexadec-9-enoyl-sn-glycerol 3-phosphate -> 1;2-dihexadec-9-enoyl-sn-glycerol 3-phosphate + acyl carrier protein  (cytosol)
   Genes: YPO0672

61. Phosphatidate phosphatase (n-C16:1) (PAPA161)
   1;2-dihexadec-9-enoyl-sn-glycerol 3-phosphate + H2O -> Phosphate + 1;2-Diacyl-sn-glycerol (dihexadec-9-enoyl; n-C16:1)  (cytosol)
   Genes: YPO2223

62. diacylglycerol kinase (n-C16:1) (DAGK161)
   ATP + 1;2-Diacyl-sn-glycerol (dihexadec-9-enoyl; n-C16:1) -> ADP + H+ + 1;2-dihexadec-9-enoyl-sn-glycerol 3-phosphate  (cytosol)
   Genes: YPO0313

63. glycerol-3-phosphate acyltransferase (C16:0) (G3PAT160), EC 2.3.1.15
   Glycerol 3-phosphate + Palmitoyl-ACP (n-C16:0ACP) -> 1-hexadecanoyl-sn-glycerol 3-phosphate + acyl carrier protein  (cytosol)
   Genes: YPO0312

64. 1-hexadecanoyl-sn-glycerol 3-phosphate O-acyltransferase (n-C16:0) (AGPAT160), EC 2.3.1.51
   1-hexadecanoyl-sn-glycerol 3-phosphate + Palmitoyl-ACP (n-C16:0ACP) -> 1;2-dihexadecanoyl-sn-glycerol 3-phosphate + acyl carrier protein  (cytosol)
   Genes: YPO0672

65. Phosphatidate phosphatase (n-C16:0) (PAPA160), EC 3.1.3.4
   H2O + 1;2-dihexadecanoyl-sn-glycerol 3-phosphate -> Phosphate + 1;2-Diacyl-sn-glycerol (dihexadecanoyl; n-C16:0)  (cytosol)
   Genes: YPO2223

66. diacylglycerol kinase (n-C16:0) (DAGK160), EC 2.7.1.107
   ATP + 1;2-Diacyl-sn-glycerol (dihexadecanoyl; n-C16:0) -> ADP + H+ + 1;2-dihexadecanoyl-sn-glycerol 3-phosphate  (cytosol)
   Genes: YPO0313

67. glycerol-3-phosphate acyltransferase (C14:0) (G3PAT140), EC 2.3.1.15
   Glycerol 3-phosphate + Myristoyl-ACP (n-C14:0ACP) -> 1-tetradecanoyl-sn-glycerol 3-phosphate + acyl carrier protein  (cytosol)
   Genes: YPO0312

68. 1-tetradecanoyl-sn-glycerol 3-phosphate O-acyltransferase (n-C14:0) (AGPAT140), EC 2.3.1.51
   1-tetradecanoyl-sn-glycerol 3-phosphate + Myristoyl-ACP (n-C14:0ACP) -> 1;2-ditetradecanoyl-sn-glycerol 3-phosphate + acyl carrier protein  (cytosol)
   Genes: YPO0672

69. glycerol-3-phosphate acyltransferase (C14:1) (G3PAT141), EC 2.3.1.15
   Glycerol 3-phosphate + cis-tetradec-7-enoyl-[acyl-carrier protein] (n-C14:1) -> 1-tetradec-7-enoyl-sn-glycerol 3-phosphate + acyl carrier protein  (cytosol)
   Genes: YPO0312

70. 1-tetradec-7-enoyl-sn-glycerol 3-phosphate O-acyltransferase (n-C14:1) (AGPAT141), EC 2.3.1.51
   1-tetradec-7-enoyl-sn-glycerol 3-phosphate + cis-tetradec-7-enoyl-[acyl-carrier protein] (n-C14:1) -> 1;2-ditetradec-7-enoyl-sn-glycerol 3-phosphate + acyl carrier protein  (cytosol)
   Genes: YPO0672

71. cyclopropane fatty acid synthase (Phosphatidylglycerol; n-C16:0) (CFAS160G), EC 2.1.1.79
   Phosphatidylglycerol (dihexadec-9-enoyl; n-C16:1) + 2 S-Adenosyl-L-methionine -> 2 H+ + 2 S-Adenosyl-L-homocysteine + cyclopropane phosphatidylglycerol (dihexadec-9;10-cyclo-anoyl; n-C16:0 cyclo)  (cytosol)
   Genes: YPO2390

72. Lysophospholipase L2 (acyltransferase; 2-acyl-glycerophosphoglycerol; n-C16:1) (LPLIPAL2ATG161)
   Phosphatidylglycerol (dihexadec-9-enoyl; n-C16:1) + 2-Acyl-sn-glycero-3-phosphoglycerol (n-C16:1) -> acyl phosphatidylglycerol (n-C16:1) + Glycerophosphoglycerol  (cytosol)
   Genes: YPO3830

73. Glycerophosphodiester phosphodiesterase (Glycerophosphoinositol) (GPDDA5), EC 3.1.4.44
   sn-Glycero-3-phospho-1-inositol + H2O -> H+ + Glycerol 3-phosphate + myo-Inositol  (cytosol)
   Genes: YPO3827

74. Glycerophosphodiester phosphodiesterase (Glycerophosphoserine) (GPDDA3), EC 3.1.4.46
   Glycerophosphoserine + H2O -> H+ + Glycerol 3-phosphate + L-Serine  (cytosol)
   Genes: YPO3827

75. Phosphatidylserine syntase (n-C18:1) (PSSA181), EC 2.7.8.8
   L-Serine + CDP-1;2-dioctadec-11-enoylglycerol -> phosphatidylserine (dioctadec-11-enoyl; n-C18:1) + CMP + H+  (cytosol)
   Genes: YPO3273

76. Phosphatidylserine decarboxylase (n-C18:1) (PSD181), EC 4.1.1.65
   phosphatidylserine (dioctadec-11-enoyl; n-C18:1) + H+ -> CO2 + phosphatidylethanolamine (dioctadec-11-enoyl; n-C18:1)  (cytosol)
   Genes: YPO0364

77. cyclopropane fatty acid synthase (Phosphatidylethanolamine; n-C18:0) (CFAS180E), EC 2.1.1.79
   phosphatidylethanolamine (dioctadec-11-enoyl; n-C18:1) + 2 S-Adenosyl-L-methionine -> 2 H+ + 2 S-Adenosyl-L-homocysteine + cyclopropane phosphatidylethanolamine (dioctadec-11;12-cyclo-anoyl; n-C18:0 cyclo)  (cytosol)
   Genes: YPO2390

78. Phosphatidylserine syntase (n-C18:0) (PSSA180), EC 2.7.8.8
   L-Serine + CDP-1;2-dioctadecanoylglycerol -> CMP + H+ + phosphatidylserine (dioctadecanoyl; n-C18:0)  (cytosol)
   Genes: YPO3273

79. Phosphatidylserine decarboxylase (n-C18:0) (PSD180), EC 4.1.1.65
   H+ + phosphatidylserine (dioctadecanoyl; n-C18:0) -> CO2 + phosphatidylethanolamine (dioctadecanoyl; n-C18:0)  (cytosol)
   Genes: YPO0364

80. Phosphatidylserine syntase (n-C16:1) (PSSA161), EC 2.7.8.8
   L-Serine + CDP-1;2-dihexadec-9-enoylglycerol -> CMP + H+ + phosphatidylserine (dihexadec-9-enoyl; n-C16:1)  (cytosol)
   Genes: YPO3273

81. Phosphatidylserine decarboxylase (n-C16:1) (PSD161), EC 4.1.1.65
   H+ + phosphatidylserine (dihexadec-9-enoyl; n-C16:1) -> CO2 + phosphatidylethanolamine (dihexadec-9enoyl; n-C16:1)  (cytosol)
   Genes: YPO0364

82. cyclopropane fatty acid synthase (Phosphatidylethanolamine; n-C16:0) (CFAS160E), EC 2.1.1.79
   phosphatidylethanolamine (dihexadec-9enoyl; n-C16:1) + 2 S-Adenosyl-L-methionine -> 2 S-Adenosyl-L-homocysteine + 2 H+ + cyclopropane phosphatidylethanolamine (dihexadec-9;10-cyclo-anoyl; n-C16:0 cyclo)  (cytosol)
   Genes: YPO2390

83. Phosphatidylserine syntase (n-C16:0) (PSSA160), EC 2.7.8.8
   L-Serine + CDP-1;2-dihexadecanoylglycerol -> CMP + H+ + phosphatidylserine (dihexadecanoyl; n-C16:0)  (cytosol)
   Genes: YPO3273

84. Phosphatidylserine decarboxylase (n-C16:0) (PSD160), EC 4.1.1.65
   H+ + phosphatidylserine (dihexadecanoyl; n-C16:0) -> CO2 + phosphatidylethanolamine (dihexadecanoyl; n-C16:0)  (cytosol)
   Genes: YPO0364

85. Phosphatidylserine syntase (n-C14:0) (PSSA140)
   CDP-1;2-ditetradecanoylglycerol + L-Serine -> CMP + H+ + phosphatidylserine (ditetradecanoyl; n-C14:0)  (cytosol)
   Genes: YPO3273

86. Phosphatidylserine decarboxylase (n-C14:0) (PSD140)
   H+ + phosphatidylserine (ditetradecanoyl; n-C14:0) -> CO2 + phosphatidylethanolamine (ditetradecanoyl; n-C14:0)  (cytosol)
   Genes: YPO0364

87. Phosphatidylserine syntase (n-C14:1) (PSSA141)
   L-Serine + CDP-1;2-ditetradec-7-enoylglycerol -> CMP + H+ + phosphatidylserine (ditetradec-7-enoyl; n-C14:1)  (cytosol)
   Genes: YPO3273

88. Phosphatidylserine decarboxylase (n-C14:1) (PSD141)
   H+ + phosphatidylserine (ditetradec-7-enoyl; n-C14:1) -> CO2 + phosphatidylethanolamine (ditetradec-7-enoyl; n-C14:1)  (cytosol)
   Genes: YPO0364

89. Phosphatidylserine syntase (n-C12:0) (PSSA120), EC 2.7.8.8
   CDP-1;2-didodecanoylglycerol + L-Serine -> CMP + H+ + phosphatidylserine (didodecanoyl; n-C12:0)  (cytosol)
   Genes: YPO3273

90. Phosphatidylserine decarboxylase (n-C12:0) (PSD120), EC 4.1.1.65
   H+ + phosphatidylserine (didodecanoyl; n-C12:0) -> CO2 + phosphatidylethanolamine (didodecanoyl; n-C12:0)  (cytosol)
   Genes: YPO0364

91. CDP-Diacylglycerol pyrophostatase (n-C16:0) (CDAPPA160), EC 3.6.1.26
   CDP-1;2-dihexadecanoylglycerol + H2O -> CMP + 2 H+ + 1;2-dihexadecanoyl-sn-glycerol 3-phosphate  (cytosol)
   Genes: YPO3986

92. CDP-Diacylglycerol pyrophostatase (n-C16:1) (CDAPPA161), EC 3.6.1.26
   CDP-1;2-dihexadec-9-enoylglycerol + H2O -> CMP + 2 H+ + 1;2-dihexadec-9-enoyl-sn-glycerol 3-phosphate  (cytosol)
   Genes: YPO3986

93. phosphatidylglycerol phosphate phosphatase (periplasm; n-C16:0) (PGPP160pp), EC 3.1.3.27
   Phosphatidylglycerophosphate (dihexadecanoyl; n-C16:0) + H2O -> Phosphate + Phosphatidylglycerol (dihexadecanoyl; n-C16:0)  (periplasm)
   Genes: YPO3179 or YPO2223

94. Phospholipase A2 (phosphatidylglycerol; n-C16:0) (periplasm) (PLIPA2G160pp)
   Phosphatidylglycerol (dihexadecanoyl; n-C16:0) + H2O -> 1-Acyl-sn-glycero-3-phosphoglycerol (n-C16:0) + H+ + Hexadecanoate (n-C16:0)  (periplasm)
   Genes: YPO3834

95. Lysophospholipase L1 (2-acylglycerophosphoglycerol; n-C16:0) (periplasm) (LPLIPAL1G160pp)
   1-Acyl-sn-glycero-3-phosphoglycerol (n-C16:0) + H2O -> H+ + Glycerophosphoglycerol + Hexadecanoate (n-C16:0)  (periplasm)
   Genes: YPO3080

96. cardiolipin synthase (periplasmic; n-C16:0) (CLPNS160pp)
   2 Phosphatidylglycerol (dihexadecanoyl; n-C16:0) <-> Glycerol + cardiolipin (tetrahexadecanoyl; n-C16:0)  (periplasm)
   Genes: YPO2188

97. cardiolipin synthase (periplasmic; n-C12:0) (CLPNS120pp)
   2 Phosphatidylglycerol (didodecanoyl; n-C12:0) <-> cardiolipin (tetradodecanoyl; n-C12:0) + Glycerol  (periplasm)
   Genes: YPO2188

98. cardiolipin synthase (periplasmic; n-C14:0) (CLPNS140pp)
   2 Phosphatidylglycerol (ditetradecanoyl; n-C14:0) <-> cardiolipin (tetratetradecanoyl; n-C14:0) + Glycerol  (periplasm)
   Genes: YPO2188

99. cardiolipin synthase (periplasmic; n-C16:1) (CLPNS161pp)
   2 Phosphatidylglycerol (dihexadec-9-enoyl; n-C16:1) <-> Glycerol + cardiolipin (tetrahexadec-9-enoyl; n-C16:1)  (periplasm)
   Genes: YPO2188

100. cardiolipin synthase (periplasmic; n-C14:1) (CLPNS141pp)
   2 Phosphatidylglycerol (ditetradec-7-enoyl; n-C14:1) <-> cardiolipin (tetratetradec-7-enoyl; n-C14:1) + Glycerol  (periplasm)
   Genes: YPO2188

101. cardiolipin synthase (periplasmic; n-C18:1) (CLPNS181pp)
   2 Phosphatidylglycerol (dioctadec-11-enoyl; n-C18:1) <-> cardiolipin (tetraoctadec-11-enoyl; n-C18:1) + Glycerol  (periplasm)
   Genes: YPO2188

102. cardiolipin synthase (periplasmic; n-C18:0) (CLPNS180pp)
   2 Phosphatidylglycerol (dioctadecanoyl; n-C18:0) <-> Glycerol + cardiolipin (tetraoctadecanoyl; n-C18:0)  (periplasm)
   Genes: YPO2188

103. Phospholipase A1 (phosphatidylglycerol; n-C16:0) (periplasm) (PLIPA1G160pp)
   Phosphatidylglycerol (dihexadecanoyl; n-C16:0) + H2O -> 2-Acyl-sn-glycero-3-phosphoglycerol (n-C16:0) + H+ + Hexadecanoate (n-C16:0)  (periplasm)
   Genes: YPO3834

104. Phospholipase A2 (phosphatidate; n-C18:1) (periplasm) (PLIPA2A181pp)
   1;2-dioctadec-11-enoyl-sn-glycerol 3-phosphate + H2O -> 1-octadec-11-enoyl-sn-glycerol 3-phosphate + H+ + octadecenoate (n-C18:1)  (periplasm)
   Genes: YPO3834

105. Lysophospholipase L1 (2-acylglycerophosphotidate; n-C18:1) (periplasm) (LPLIPAL1A181pp)
   1-octadec-11-enoyl-sn-glycerol 3-phosphate + H2O -> octadecenoate (n-C18:1) + H+ + Glycerol 3-phosphate  (periplasm)
   Genes: YPO3080